One subsystem of AAA023J06 (joshamilton/Hamilton_acI_2017), a genome-scale metabolic model of an organism or community that the file does not name: 8 reactions and 7 genes.
The model file names no subsystems; reactions are grouped by the subsystem or pathway that their identifiers have in BiGG, VMH, KEGG or MetaCyc, so a group may be only a fragment of its pathway.

- L-Glutamate → L-Glutamine in the cytosol. L-Glutamate:ammonia ligase (ADP-forming) (EC 6.3.1.2), encoded by AAA023J06_CDS_1152.
- D-fructose-6-phosphate ⇌ D-Glucosamine phosphate in the cytosol. L-Glutamine:D-fructose-6-phosphate aminotransferase (hexose (EC 2.6.1.16), encoded by AAA023J06_CDS_1498.
- L-Aspartate + Citrulline ⇌ L-Argininosuccinate in the cytosol. L-Citrulline:L-aspartate ligase (AMP-forming) (EC 6.3.4.5), encoded by AAA023J06_CDS_1086.
- L-Argininosuccinate ⇌ L-Arginine + Fumarate in the cytosol. N-(L-Argininosuccinate) arginie-lyase (EC 4.3.2.1), encoded by AAA023J06_CDS_1012.
- L-Glutamate ⇌ 2-Oxoglutarate in the cytosol. L-Glutamate:NADP+ oxidoreductase (deaminating) (EC 1.4.1.3, 1.4.1.4), encoded by AAA023J06_CDS_1126.
- L-Glutamate ⇌ 2-Oxoglutarate in the cytosol. L-Glutamate:NAD+ oxidoreductase (deaminating) (EC 1.4.1.2, 1.4.1.3, 1.4.1.4), encoded by AAA023J06_CDS_1126.
- L-Alanine ⇌ Pyruvate in the cytosol. L-Alanine:NAD+ oxidoreductase (deaminating) (EC 1.4.1.1), encoded by AAA023J06_CDS_1007.
- GABA ⇌ 4-Oxobutanoate in the cytosol. 4-Aminobutanoate:2-oxoglutarate aminotransferase (EC 2.6.1.19), encoded by AAA023J06_CDS_1174.

Genes: AAA023J06_CDS_1012, AAA023J06_CDS_1152, AAA023J06_CDS_1498, AAA023J06_CDS_1086, AAA023J06_CDS_1126, AAA023J06_CDS_1007, AAA023J06_CDS_1174

Subsystem: Alanine, aspartate and glutamate metabolism